Cardiolipin Biosynthesis CL(i-12:0/13:0/15:0/23:0) (SMP0669437)

Organism: Rattus norvegicus
Category: Metabolite Pathway / Metabolic
Propagated by homology from SMP0227908

Description
Cardiolipin (CL) is an important component of the inner mitochondrial membrane where it constitutes about 20% of the total lipid composition. It is essential for the optimal function of numerous enzymes that are involved in mitochondrial energy metabolism (Wikipedia). Cardiolipin biosynthesis occurs mainly in the mitochondria, but there also exists an alternative synthesis route for CDP-diacylglycerol that takes place in the endoplasmic reticulum. This second route may supplement this pathway. All membrane-localized enzymes are coloured dark green in the image. First, dihydroxyacetone phosphate (or glycerone phosphate) from glycolysis is used by the cytosolic enzyme glycerol-3-phosphate dehydrogenase [NAD(+)] to synthesize sn-glycerol 3-phosphate. Second, the mitochondrial outer membrane enzyme glycerol-3-phosphate acyltransferase esterifies an acyl-group to the sn-1 position of sn-glycerol 3-phosphate to form 1-acyl-sn-glycerol 3-phosphate (lysophosphatidic acid or LPA). Third, the enzyme 1-acyl-sn-glycerol-3-phosphate acyltransferase converts LPA into phosphatidic acid (PA or 1,2-diacyl-sn-glycerol 3-phosphate) by esterifying an acyl-group to the sn-2 position of the glycerol backbone. PA is then transferred to the inner mitochondrial membrane to continue cardiolipin synthesis. Fourth, magnesium-dependent phosphatidate cytidylyltransferase catalyzes the conversion of PA into CDP-diacylglycerol. Fifth, CDP-diacylglycerol--glycerol-3-phosphate 3-phosphatidyltransferase synthesizes phosphatidylglycerophosphate (PGP). Sixth, phosphatidylglycerophosphatase and protein-tyrosine phosphatase dephosphorylates PGP to form phosphatidylglycerol (PG). Last, cardiolipin synthase catalyzes the synthesis of cardiolipin by transferring a phosphatidyl group from a second CDP-diacylglycerol to PG. It requires a divalent metal cation cofactor.

References
PMID 15057822, PMID 22673903, PMID 15489334, PMID 15632090